Lactobacillus iners LEAF 2052A-d (Tjmoutinho/Lactobacillus): Exchange and demand reactions
Organism: Lactobacillus iners
93 reactions.

Boundary reactions, extracellular, both ways: L-methionine R-oxide; Glycine; H+; L-alanylglycine; ala-L-Thr-L; PPi; ala-L-glu-L; Salicin; GLUM; D-Fructose; Glycerol-3-phosphate; H2O; D-Mannitol; Cys-Gly; Maltose; Glycerol; Gly-Met; Phosphate; L-Methionine; Zn2+; ala-L-asp-L; Sucrose; Dulcose; Gly-Phe; D-Serine; L-Glutamate; GABA; L-Serine; D-Methionine; N-Acetyl-D-glucosamine; Butyro-betaine; Gly-Cys; Ursin; XAN; Gly-Gln; Allantoin; Riboflavin; Sorbitol; D-Alanine; Cytosine; Mg; D-Mannose; Thiamin; BET; Gly-Tyr; fe3; Na+; ARSENOBETAINE; L-Methionine S-oxide; Ala-Leu; gly-asp-L; D-Glucose; TRHL; HYXN; crotonobetaine; gly-pro-L; Gly-Leu; Mn2+; O2; gly-glu-L; Ala-Gln; Uracil; met-L-ala-L; gly-asn-L; K+; Ala-His; CO2; Heme; Cu2+; Ca2+; Cl-; Putrescine; Menaquinone 7; Co2+; ocdca; Adenosine; Deoxyadenosine; Sulfate; CoA; Spermidine; Guanosine; Dephospho-CoA; meso-2,6-Diaminopimelate; L-Tryptophan; 4-Hydroxybenzoate; L-Valine; Folate; NADP; L-Arginine; L-Isoleucine; Thymidine; L-Lysine.
Boundary reactions, cytosol, both ways: Biomass.